Metabolic pathways - Paralichthys olivaceus (Japanese flounder) (part 8 of 13)
KEGG pathway pov01100
Organism: Paralichthys olivaceus (Japanese flounder) (Eukaryotes > Animals > Fishes > other Teleostei)
Projected from a reference pathway through KEGG orthologs, so not all of it need apply to this organism.

Further reactions:
* Hypotaurine <=> Taurine. Hypotaurine + NADPH + H+ + Oxygen <=> Taurine + NADP+ + H2O (R12959, EC 1.8.1.-). Catalysed by dimethylaniline monooxygenase (N-oxide forming) / hypotaurine monooxygenase: 109625237, 109625342, 109625751, 109625752.
* Mercaptopyruvate <=> L-Cysteine. L-Cysteine + 2-Oxoglutarate <=> Mercaptopyruvate + Glutamate (R00896, EC 2.6.1.1). Catalysed by aspartate aminotransferase, cytoplasmic: got1l1, 109640190, got1; aspartate aminotransferase, mitochondrial: got2b.
* Phosphoenolpyruvate <=> Pyruvate. Nucleoside triphosphate + Pyruvate <=> NDP + Phosphoenolpyruvate (R02320, EC 2.7.1.40). Catalysed by pyruvate kinase: pkmb, pkma, pklr.
* Oxaloacetate <=> L-Aspartate. L-Aspartate + H2O + Oxygen <=> Oxaloacetate + Ammonia + Hydrogen peroxide (R00357, EC 1.4.3.2). Catalysed by L-amino-acid oxidase: il4i1, 109644254.
* 2-Oxoglutarate <=> Succinyl-CoA. 2-Oxoglutarate + CoA + NAD+ <=> Succinyl-CoA + CO2 + NADH + H+ (R08549, EC 1.2.1.105). Catalysed by 2-oxoglutarate dehydrogenase E1 component: ogdhb, ogdhl, ogdha; dihydrolipoyl dehydrogenase: dldh; 2-oxoglutarate dehydrogenase E2 component (dihydrolipoamide succinyltransferase): dlst, 109636126.
* D-Glutamate <=> D-Glutamine. D-Glutamine + H2O <=> D-Glutamate + Ammonia (R01579, EC 3.5.1.2). Catalysed by glutaminase: gls2, gls2b, glsb.
* D-Glutamate <=> 5-Oxo-D-proline. D-Glutamate <=> 5-Oxo-D-proline + H2O (R01583, EC 4.2.1.48). Catalysed by D-glutamate cyclase: dglucy (109628237).
* trans,trans-Farnesyl diphosphate <=> Squalene. 2 trans,trans-Farnesyl diphosphate + NADPH + H+ <=> Squalene + 2 Diphosphate + NADP+ (R06223, EC 2.5.1.21). Catalysed by farnesyl-diphosphate farnesyltransferase: fdft1.
* Lanosterol <=> 4,4-Dimethyl-5alpha-cholesta-8,14,24-trien-3beta-ol. Lanosterol + 6 Reduced ferredoxin + 6 H+ + 3 Oxygen <=> 4,4-Dimethyl-5alpha-cholesta-8,14,24-trien-3beta-ol + Formate + 6 Oxidized ferredoxin + 4 H2O (R12323, EC 1.14.15.36). Catalysed by sterol 14alpha-demethylase: cyp51a1.
* Zymosterol <=> 5alpha-Cholesta-7,24-dien-3beta-ol (R04804, EC 5.3.3.5). Catalysed by cholestenol Delta-isomerase: ebp.
* Desmosterol <=> Cholesterol. Cholesterol + NADP+ <=> Desmosterol + H+ + NADPH (R01457, EC 1.3.1.72). Catalysed by Delta24-sterol reductase: dhcr24.
* 7-Dehydrodesmosterol <=> 7-Dehydrocholesterol. 7-Dehydrodesmosterol + NADPH + H+ <=> 7-Dehydrocholesterol + NADP+ (R07507, EC 1.3.1.72). Catalysed by Delta24-sterol reductase: dhcr24.
* Lathosterol <=> 5alpha-Cholesta-7,24-dien-3beta-ol. Lathosterol + NADP+ <=> 5alpha-Cholesta-7,24-dien-3beta-ol + NADPH + H+ (R05703, EC 1.3.1.72). Catalysed by Delta24-sterol reductase: dhcr24.
* 2-Methylpropanoyl-CoA <=> 2-Methylprop-2-enoyl-CoA. 2-Methylpropanoyl-CoA + Acceptor <=> 2-Methylprop-2-enoyl-CoA + Reduced acceptor (R02661, EC 1.3.8.1, 1.3.8.5, 1.3.8.7, 1.3.99.-). Catalysed by butyryl-CoA dehydrogenase: acads; acyl-CoA dehydrogenase: acadm; short-chain 2-methylacyl-CoA dehydrogenase: acadsb; isobutyryl-CoA dehydrogenase: acad8 (109629965).
* 2-Methylprop-2-enoyl-CoA <=> (S)-3-Hydroxyisobutyryl-CoA. 2-Methylprop-2-enoyl-CoA + H2O <=> (S)-3-Hydroxyisobutyryl-CoA (R04224, EC 4.2.1.17). Catalysed by enoyl-CoA hydratase: echs1; enoyl-CoA hydratase / 3-hydroxyacyl-CoA dehydrogenase / 3,2-trans-enoyl-CoA isomerase: ehhadh; enoyl-CoA hydratase / long-chain 3-hydroxyacyl-CoA dehydrogenase: hadhab.
* (S)-3-Hydroxyisobutyryl-CoA <=> (S)-3-Hydroxyisobutyrate. (S)-3-Hydroxyisobutyryl-CoA + H2O <=> CoA + (S)-3-Hydroxyisobutyrate (R05064, EC 3.1.2.4). Catalysed by 3-hydroxyisobutyryl-CoA hydrolase: hibch.
* (S)-Methylmalonate semialdehyde <=> Propanoyl-CoA. (S)-Methylmalonate semialdehyde + CoA + NAD+ <=> Propanoyl-CoA + CO2 + NADH + H+ (R00935, EC 1.2.1.27). Catalysed by malonate-semialdehyde dehydrogenase (acetylating) / methylmalonate-semialdehyde dehydrogenase: 109632574, 109645157.
* (S)-Methylmalonate semialdehyde <=> Methylmalonate. (S)-Methylmalonate semialdehyde + NAD+ + H2O <=> Methylmalonate + NADH + H+ (R03869, EC 1.2.1.3). Catalysed by aldehyde dehydrogenase (NAD+): aldh2, aldh3a2b, 109640111, 109640120, aldh16a1; aldehyde dehydrogenase family 9 member A1: aldh9a1a.1, aldh9a1b; aldehyde dehydrogenase family 7 member A1: aldh7a1.
* (S)-Methylmalonate semialdehyde <=> Methylmalonate. Methylmalonate + Hydrogen peroxide <=> (S)-Methylmalonate semialdehyde + Oxygen + H2O (R03871, EC 1.2.3.1). Catalysed by aldehyde oxidase: aox5, aox6.
* (S)-Methylmalonate semialdehyde <=> L-3-Aminoisobutanoate. L-3-Aminoisobutanoate + 2-Oxoglutarate <=> (S)-Methylmalonate semialdehyde + L-Glutamate (R04188, EC 2.6.1.22). Catalysed by 4-aminobutyrate aminotransferase / (S)-3-amino-2-methylpropionate transaminase: abat.
* 2-Methylpropanoyl-CoA <=> [Dihydrolipoyllysine-residue (2-methylpropanoyl)transferase] S-(2-methylpropanoyl)dihydrolipoyllysine. 2-Methylpropanoyl-CoA + Enzyme N6-(dihydrolipoyl)lysine <=> CoA + [Dihydrolipoyllysine-residue (2-methylpropanoyl)transferase] S-(2-methylpropanoyl)dihydrolipoyllysine (R02662, EC 2.3.1.168). Catalysed by 2-oxoisovalerate dehydrogenase E2 component (dihydrolipoyl transacylase): dbt.
* (9Z,12Z,15Z)-Octadecatrienoic acid <=> Phosphatidylcholine. Phosphatidylcholine + H2O <=> 1-Acyl-sn-glycero-3-phosphocholine + (9Z,12Z,15Z)-Octadecatrienoic acid (R07859, EC 3.1.1.4). Catalysed by secretory phospholipase A2: pla2g3 (109625980), 109627268, proca1 (109630004), 109633644, pla2g1b (109633769), pla2g10 (109634178), pla2g12b (109636125), pla2g12a (109638354), 109639834, 109639835; phospholipase B1, membrane-associated: 109632440, 109635983, plb1 (109636333), 109642035; cytosolic phospholipase A2: pla2g4ab (109636707), 109641948; calcium-independent phospholipase A2: pla2g6 (109639269).
* Phosphatidylcholine <=> Phosphatidate. Phosphatidylcholine + H2O <=> Phosphatidate + Choline (R01310, EC 3.1.4.4). Catalysed by phospholipase D1/2: pld2 (109628714), pld1a (109644758); phospholipase D3/4: pld7 (109625367), pld4 (109627972), pld3 (109630385).
* Phosphatidylcholine <=> Phosphatidylserine. Phosphatidylcholine + L-Serine <=> Phosphatidylserine + Choline (R07377). Catalysed by phosphatidylserine synthase 1: ptdss1b (109631837), ptdss1a (109633496).
* Phenylpyruvate <=> 2-Hydroxyphenylacetate. Phenylpyruvate + Oxygen <=> 2-Hydroxyphenylacetate + CO2 (R01372, EC 1.13.11.27). Catalysed by 4-hydroxyphenylpyruvate dioxygenase: hpda, hpdb.
* Phenylpyruvate <=> 2-Hydroxy-3-phenylpropenoate (R01378, EC 5.3.2.1). Catalysed by phenylpyruvate tautomerase: mif (109642286).
* L-Phenylalanine <=> Phenylpyruvate. L-Phenylalanine + H2O + Oxygen <=> Phenylpyruvate + Ammonia + Hydrogen peroxide (R00689, EC 1.4.3.2). Catalysed by L-amino-acid oxidase: il4i1, 109644254.
* Phenylacetic acid <=> Phenylacetaldehyde. Phenylacetaldehyde + NAD+ + H2O <=> Phenylacetic acid + NADH + H+ (R02536, EC 1.2.1.5). Catalysed by aldehyde dehydrogenase (NAD(P)+): aldh3b4, 109641949, aldh3b1.
* Phenylacetic acid <=> Phenylacetaldehyde. Phenylacetaldehyde + NADP+ + H2O <=> Phenylacetic acid + NADPH + H+ (R02537, EC 1.2.1.5). Catalysed by aldehyde dehydrogenase (NAD(P)+): aldh3b4, 109641949, aldh3b1.
* 3-Fumarylpyruvate <=> Fumarate + Pyruvate. 3-Fumarylpyruvate + H2O <=> Fumarate + Pyruvate (R01085, EC 3.7.1.5). Catalysed by acylpyruvate hydrolase: fahd1 (109638729).
* Gentisate aldehyde <=> 2,5-Dihydroxybenzoate. 2,5-Dihydroxybenzoate + Hydrogen peroxide <=> Gentisate aldehyde + Oxygen + H2O (R02657, EC 1.2.3.1). Catalysed by aldehyde oxidase: aox5, aox6.
* L-Phenylalanine <=> Phenethylamine. L-Phenylalanine <=> Phenethylamine + CO2 (R00699, EC 4.1.1.28). Catalysed by aromatic-L-amino-acid/L-tryptophan decarboxylase: ddc.
* L-Phenylalanine <=> L-Tyrosine. Tetrahydrobiopterin + L-Phenylalanine + Oxygen <=> Dihydrobiopterin + L-Tyrosine + H2O (R01795, EC 1.14.16.1). Catalysed by phenylalanine-4-hydroxylase: pah (109640772).
* L-Tyrosine + 3,4-Dihydroxy-L-phenylalanine <=> Dopaquinone. 3,4-Dihydroxy-L-phenylalanine + L-Tyrosine + Oxygen <=> Dopaquinone + 3,4-Dihydroxy-L-phenylalanine + H2O (R02078, EC 1.14.18.1). Catalysed by tyrosinase: tyr, 109635738.
* 3-(4-Hydroxyphenyl)pyruvate <=> 2-Hydroxy-3-(4-hydroxyphenyl)propenoate (R03342, EC 5.3.2.1). Catalysed by phenylpyruvate tautomerase: mif.
* 4-Hydroxyphenylacetaldehyde <=> 4-Hydroxyphenylacetate. 4-Hydroxyphenylacetaldehyde + NAD+ + H2O <=> 4-Hydroxyphenylacetate + NADH + H+ (R02695, EC 1.2.1.5). Catalysed by aldehyde dehydrogenase (NAD(P)+): aldh3b4, 109641949, aldh3b1.
* 4-Hydroxyphenylacetaldehyde <=> 4-Hydroxyphenylacetate. 4-Hydroxyphenylacetaldehyde + NADP+ + H2O <=> 4-Hydroxyphenylacetate + NADPH + H+ (R02697, EC 1.2.1.5). Catalysed by aldehyde dehydrogenase (NAD(P)+): aldh3b4, 109641949, aldh3b1.
* Mandelonitrile <=> Prunasin. Prunasin + H2O <=> Mandelonitrile + D-Glucose (R02558, EC 3.2.1.21). Catalysed by beta-glucosidase: gba3 (109634777).
* Prunasin <=> Amygdalin. Prunasin + D-Glucose <=> Amygdalin + H2O (R02985, EC 3.2.1.21). Catalysed by beta-glucosidase: gba3.
* Quercetin <=> Isoquercitrin. Isoquercitrin + H2O <=> Quercetin + beta-D-Glucose (R13065, EC 3.2.1.21). Catalysed by beta-glucosidase: gba3.
* Citrate <=> beta-Citryl-L-glutamate. ATP + Citrate + L-Glutamate <=> ADP + Orthophosphate + beta-Citryl-L-glutamate (R10677, EC 6.3.1.17). Catalysed by beta-citrylglutamate/N-acetylaspartylglutamate synthase: rimkla (109630621).
* 3-Phospho-D-glyceroyl phosphate <=> 2,3-Bisphospho-D-glycerate (R01662, EC 5.4.2.4). Catalysed by bisphosphoglycerate/phosphoglycerate mutase: bpgm.
* 2,3-Bisphospho-D-glycerate <=> 3-Phospho-D-glycerate. 2,3-Bisphospho-D-glycerate + Protein histidine <=> 3-Phospho-D-glycerate + Protein N(tau)-phospho-L-histidine (R01516, EC 5.4.2.11). Catalysed by bisphosphoglycerate/phosphoglycerate mutase: bpgm.
* 2,3-Bisphospho-D-glycerate <=> 2-Phospho-D-glycerate. 2,3-Bisphospho-D-glycerate + H2O <=> 2-Phospho-D-glycerate + Orthophosphate (R09532, EC 3.1.3.80). Catalysed by multiple inositol-polyphosphate phosphatase / 2,3-bisphosphoglycerate 3-phosphatase: 109632753.
* D-Ribulose 5-phosphate <=> D-Ribulose. ATP + D-Ribulose <=> ADP + D-Ribulose 5-phosphate (R01526, EC 2.7.1.47). Catalysed by D-ribulokinase: fggy (109646490).
* GMP <=> GDP. GDP + H2O <=> GMP + Orthophosphate (R00328, EC 3.6.1.5, 3.6.1.6). Catalysed by apyrase: entpd1, entpd3; ectonucleoside triphosphate diphosphohydrolase 5/6: entpd5a (109644676); soluble calcium-activated nucleotidase 1: cant1b (109627738), cant1a (109638727); ectonucleoside triphosphate diphosphohydrolase 4: entpd4 (109633878).
* GDP <=> GTP. GTP + H2O <=> GDP + Orthophosphate (R00335, EC 3.6.1.5). Catalysed by apyrase: entpd1, entpd3.
* Guanosine 3'-diphosphate 5'-triphosphate <=> Guanosine 3',5'-bis(diphosphate). Guanosine 3'-diphosphate 5'-triphosphate + H2O <=> Guanosine 3',5'-bis(diphosphate) + Orthophosphate (R03409, EC 3.6.1.11). Catalysed by exopolyphosphatase: prune1 (109647748).
* Guanosine 3',5'-bis(diphosphate) <=> GDP. Guanosine 3',5'-bis(diphosphate) + H2O <=> GDP + Diphosphate (R00336, EC 3.1.7.2). Catalysed by guanosine-3',5'-bis(diphosphate) 3'-pyrophosphohydrolase: hddc3 (109642067).
* GDP <=> GTP. GTP + Pyruvate <=> GDP + Phosphoenolpyruvate (R00430, EC 2.7.1.40). Catalysed by pyruvate kinase: pkmb, pkma, pklr.
* GTP <=> 3',5'-Cyclic GMP. GTP <=> 3',5'-Cyclic GMP + Diphosphate (R00434, EC 4.6.1.1, 4.6.1.2). Catalysed by adenylate cyclase 1: adcy1a (109637504), 109643317; adenylate cyclase 2: adcy2b (109631507), adcy2a (109632042); adenylate cyclase 3: adcy3a (109632037), 109632332; adenylate cyclase 5: adcy5 (109637957); adenylate cyclase 6: 109630770, adcy6a (109635053); adenylate cyclase 7: adcy7 (109625125); adenylate cyclase 8: 109636103, 109646927; adenylate cyclase 9: adcy9a (109627430), 109638721; guanylate cyclase soluble subunit alpha: gucy1a2 (109630163), gucy1a1 (109637781); guanylate cyclase soluble subunit beta: gucy1b1 (109637720), gucy1b2 (109639005); heat-stable enterotoxin receptor: gucy2cb (109626894), gucy2ca (109641080); guanylate cyclase 2D/E: gucy2d (109628395), 109642927; guanylate cyclase 2F: gucy2f (109634456), 109644499, gc2 (109644935); atrial natriuretic peptide receptor 2: 109625491, 109634791, npr2 (109640907); guanylate cyclase 2G: gucy2g (109642108).
* 3',5'-Cyclic GMP <=> GMP. 3',5'-Cyclic GMP + H2O <=> GMP (R01234, EC 3.1.4.17, 3.1.4.35). Catalysed by rod cGMP-specific 3',5'-cyclic phosphodiesterase subunit alpha: pde6a (109624622); cGMP-inhibited 3',5'-cyclic phosphodiesterase B: pde3b (109636766); dual 3',5'-cyclic-AMP and -GMP phosphodiesterase 11: pde11a (109631325), pde11al (109633154); calcium/calmodulin-dependent 3',5'-cyclic nucleotide phosphodiesterase: 109635386, 109637328, pde1cb (109637549), pde1a (109644516); rod cGMP-specific 3',5'-cyclic phosphodiesterase subunit beta: pde6b (109626095); cone cGMP-specific 3',5'-cyclic phosphodiesterase subunit alpha': pde6c (109626730), 109633491; retinal rod rhodopsin-sensitive cGMP 3',5'-cyclic phosphodiesterase subunit delta: pde6d (109625247); retinal rod rhodopsin-sensitive cGMP 3',5'-cyclic phosphodiesterase subunit gamma: pde6ga (109634164); cGMP-specific 3',5'-cyclic phosphodiesterase: pde5ab (109637622), pde5aa (109637746); cGMP-dependent 3',5'-cyclic phosphodiesterase: pde2a (109634631); cAMP and cAMP-inhibited cGMP 3',5'-cyclic phosphodiesterase 10: pde10a (109629275); cGMP-inhibited 3',5'-cyclic phosphodiesterase A: pde3a (109624189), pde3a (109629937).
* Guanine <=> GMP. GMP + Diphosphate <=> Guanine + 5-Phospho-alpha-D-ribose 1-diphosphate (R01229, EC 2.4.2.8). Catalysed by hypoxanthine phosphoribosyltransferase: hprt1l (109624302), hprt1 (109625679).
* Xanthine <=> Xanthosine 5'-phosphate. Xanthosine 5'-phosphate + Diphosphate <=> Xanthine + 5-Phospho-alpha-D-ribose 1-diphosphate (R02142, EC 2.4.2.8). Catalysed by hypoxanthine phosphoribosyltransferase: hprt1l, hprt1.
* Xanthosine 5'-phosphate <=> Xanthosine. Xanthosine 5'-phosphate + H2O <=> Xanthosine + Orthophosphate (R02719, EC 3.1.3.5). Catalysed by 5'-nucleotidase: nt5e.
* Xanthosine <=> Xanthine. Xanthosine + Orthophosphate <=> Xanthine + alpha-D-Ribose 1-phosphate (R02297, EC 2.4.2.1). Catalysed by purine-nucleoside phosphorylase: pnp4a.
* dGTP <=> dGMP. dGTP + H2O <=> dGMP + Diphosphate (R01855, EC 3.6.1.-). Catalysed by XTP/dITP diphosphohydrolase: itpa (109625746).
* Deoxyguanosine <=> dGMP. ATP + Deoxyguanosine <=> ADP + dGMP (R01967, EC 2.7.1.113). Catalysed by deoxycitidine/deoxyadenosine/deoxyguanosine kinase: dck (109626045), dguok (109642212); deoxyguanosine kinase: dguok (109638188).
* Deoxyguanosine <=> dGMP. dGMP + H2O <=> Deoxyguanosine + Orthophosphate (R01968, EC 3.1.3.5, 3.1.3.89). Catalysed by 5'-deoxynucleotidase: hddc2 (109632524); 5'-nucleotidase: nt5e.
* Deoxyguanosine <=> Guanine. Deoxyguanosine + Orthophosphate <=> Guanine + 2-Deoxy-D-ribose 1-phosphate (R01969, EC 2.4.2.1). Catalysed by purine-nucleoside phosphorylase: pnp4a.
* Dihydrofolate <=> Folate. Dihydrofolate + NAD+ <=> Folate + NADH + H+ (R02235, EC 1.5.1.3). Catalysed by dihydrofolate reductase: dhfr, 109638923.
* Folate <=> Tetrahydrofolate. Tetrahydrofolate + 2 NAD+ <=> Folate + 2 NADH + 2 H+ (R00937, EC 1.5.1.3). Catalysed by dihydrofolate reductase: dhfr, 109638923.
* Tetrahydrofolate <=> 10-Formyltetrahydrofolate. 10-Formyltetrahydrofolate + NADP+ + H2O <=> Tetrahydrofolate + CO2 + NADPH + H+ (R00941, EC 1.5.1.6). Catalysed by formyltetrahydrofolate dehydrogenase: aldh1l1 (109629008), aldh1l2 (109637471).
* Tetrahydrofolate <=> Folinic acid. Folinic acid + L-Glutamate <=> Tetrahydrofolate + N-Formyl-L-glutamate (R03189, EC 2.1.2.5). Catalysed by glutamate formiminotransferase / formiminotetrahydrofolate cyclodeaminase: ftcd.
* Folinic acid <=> 5,10-Methenyltetrahydrofolate. ATP + Folinic acid + H+ <=> ADP + Orthophosphate + 5,10-Methenyltetrahydrofolate (R02301, EC 6.3.3.2). Catalysed by 5-formyltetrahydrofolate cyclo-ligase: mthfs (109624750).
* 5,10-Methenyltetrahydrofolate <=> 5-Formiminotetrahydrofolate. 5-Formiminotetrahydrofolate + H+ <=> 5,10-Methenyltetrahydrofolate + Ammonia (R02302, EC 4.3.1.4). Catalysed by glutamate formiminotransferase / formiminotetrahydrofolate cyclodeaminase: ftcd.
* Tetrahydrofolate <=> 10-Formyltetrahydrofolate. L-Methionyl-tRNA + 10-Formyltetrahydrofolate <=> Tetrahydrofolate + N-Formylmethionyl-tRNA (R03940, EC 2.1.2.9). Catalysed by methionyl-tRNA formyltransferase: mtfmt (109624881).
* Tetrahydrofolate <=> 5,10-Methenyltetrahydrofolate. 5'-Phosphoribosylglycinamide + 5,10-Methenyltetrahydrofolate + H2O <=> 5'-Phosphoribosyl-N-formylglycinamide + Tetrahydrofolate (R04326, EC 2.1.2.2). Catalysed by phosphoribosylamine--glycine ligase / phosphoribosylglycinamide formyltransferase / phosphoribosylformylglycinamidine cyclo-ligase: gart.
* Folate <=> Tetrahydrofolate. Tetrahydrofolate + 2 NADP+ <=> Folate + 2 NADPH + 2 H+ (R00940, EC 1.5.1.3). Catalysed by dihydrofolate reductase: dhfr, 109638923.
* Dihydrofolate <=> Folate. Dihydrofolate + NADP+ <=> Folate + NADPH + H+ (R02236, EC 1.5.1.3). Catalysed by dihydrofolate reductase: dhfr, 109638923.
* L-Methionine <=> 4-Methylthio-2-oxobutanoic acid. L-Methionine + H2O + Oxygen <=> 4-Methylthio-2-oxobutanoic acid + Ammonia + Hydrogen peroxide (R00648, EC 1.4.3.2). Catalysed by L-amino-acid oxidase: il4i1, 109644254.
* Methanethiol <=> Hydrogen sulfide. Methanethiol + Oxygen + H2O <=> Hydrogen sulfide + Formaldehyde + Hydrogen peroxide (R01851, EC 1.8.3.4). Catalysed by methanethiol oxidase: selenbp1 (109647699).
* Thiosulfate <=> Sulfite. Thiosulfate + Cyanide ion <=> Sulfite + Thiocyanate (R01931, EC 2.8.1.1). Catalysed by thiosulfate/3-mercaptopyruvate sulfurtransferase: 109623935.
* ADP <=> AMP. ADP + H2O <=> AMP + Orthophosphate (R00122, EC 3.6.1.5). Catalysed by apyrase: entpd1, entpd3.
* Adenosine <=> Adenine. Adenosine + Orthophosphate <=> Adenine + alpha-D-Ribose 1-phosphate (R01561, EC 2.4.2.1). Catalysed by purine-nucleoside phosphorylase: pnp4a; purine-nucleoside/S-methyl-5'-thioadenosine phosphorylase / adenosine deaminase: lacc1.
* AMP <=> Adenine. AMP + Diphosphate <=> Adenine + 5-Phospho-alpha-D-ribose 1-diphosphate (R00190, EC 2.4.2.7). Catalysed by adenine phosphoribosyltransferase: aprt (109639849).
* P1,P4-Bis(5'-adenosyl)tetraphosphate <=> ATP. P1,P4-Bis(5'-adenosyl)tetraphosphate + H2O <=> ATP + AMP (R00184, EC 3.6.1.17). Catalysed by bis(5'-nucleosidyl)-tetraphosphatase: nudt2 (109629183).
* ATP <=> 3',5'-Cyclic AMP. ATP <=> 3',5'-Cyclic AMP + Diphosphate (R00089, EC 4.6.1.1). Catalysed by adenylate cyclase 1: adcy1a, 109643317; adenylate cyclase 2: adcy2b, adcy2a; adenylate cyclase 3: adcy3a, 109632332; adenylate cyclase 5: adcy5; adenylate cyclase 6: 109630770, adcy6a; adenylate cyclase 7: adcy7; adenylate cyclase 8: 109636103, 109646927; adenylate cyclase 9: adcy9a, 109638721.
* 3',5'-Cyclic AMP <=> AMP. 3',5'-Cyclic AMP + H2O <=> AMP (R00191, EC 3.1.4.17, 3.1.4.53). Catalysed by cAMP-specific phosphodiesterase 4: pde4ba (109636655), pde4d (109639341), pde4ca (109643585), 109646308; cGMP-inhibited 3',5'-cyclic phosphodiesterase B: pde3b; dual 3',5'-cyclic-AMP and -GMP phosphodiesterase 11: pde11a, pde11al; calcium/calmodulin-dependent 3',5'-cyclic nucleotide phosphodiesterase: 109635386, 109637328, pde1cb, pde1a; cGMP-dependent 3',5'-cyclic phosphodiesterase: pde2a; high affinity cAMP-specific 3',5'-cyclic phosphodiesterase 7: pde7a (109629747), pde7b (109632295); high affinity cAMP-specific and IBMX-insensitive 3',5'-cyclic phosphodiesterase 8: pde8a (109625150), pde8b (109625991); cAMP and cAMP-inhibited cGMP 3',5'-cyclic phosphodiesterase 10: pde10a; cGMP-inhibited 3',5'-cyclic phosphodiesterase A: pde3a.
* dATP <=> dADP. dATP + Pyruvate <=> dADP + Phosphoenolpyruvate (R01138, EC 2.7.1.40). Catalysed by pyruvate kinase: pkmb, pkma, pklr.
* dADP <=> dAMP. ATP + dAMP <=> ADP + dADP (R01547, EC 2.7.4.3). Catalysed by adenylate kinase: ak1, 109635972, ak4, ak5, ak7b, ak2; adenylate kinase: ak6; adenylate/nucleoside-diphosphate kinase: ak9.
* dAMP <=> Deoxyadenosine. dAMP + H2O <=> Deoxyadenosine + Orthophosphate (R02088, EC 3.1.3.5, 3.1.3.89). Catalysed by 5'-deoxynucleotidase: hddc2; 5'-nucleotidase: nt5e.
* Deoxyadenosine <=> Deoxyinosine. Deoxyadenosine + H2O <=> Deoxyinosine + Ammonia (R02556, EC 3.5.4.4). Catalysed by adenosine deaminase: 109644207; adenosine deaminase CECR1: ada2b, ada2a.
* Deoxyadenosine <=> Adenine. Deoxyadenosine + Orthophosphate <=> Adenine + 2-Deoxy-D-ribose 1-phosphate (R02557, EC 2.4.2.1). Catalysed by purine-nucleoside phosphorylase: pnp4a.
* dAMP <=> Deoxyadenosine. ATP + Deoxyadenosine <=> ADP + dAMP (R02089, EC 2.7.1.76). Catalysed by deoxycitidine/deoxyadenosine/deoxyguanosine kinase: dck, dguok.
* Sulfite <=> Sulfate. Sulfite + Oxygen + H2O <=> Sulfate + Hydrogen peroxide (R00533, EC 1.8.3.1). Catalysed by sulfite oxidase: suox (109648101).
* Hydrogen sulfide <=> S-Sulfanylglutathione. Hydrogen sulfide + Glutathione + Quinone <=> S-Sulfanylglutathione + Hydroquinone (R11929, EC 1.8.5.8). Catalysed by eukaryotic sulfide quinone oxidoreductase: sqor (109624534).
* S-Sulfanylglutathione <=> Sulfite. S-Sulfanylglutathione + Oxygen + H2O <=> Glutathione + Sulfite (R08678, EC 1.13.11.18). Catalysed by sulfur dioxygenase: ethe1 (109633148).
* Cob(I)yrinate a,c diamide <=> Adenosyl cobyrinate a,c diamide. Cob(I)yrinate a,c diamide + ATP <=> Adenosyl cobyrinate a,c diamide + Triphosphate (R05220, EC 2.5.1.17). Catalysed by cob(I)alamin adenosyltransferase: mmab.
* 1-(5'-Phosphoribosyl)-5-amino-4-imidazolecarboxamide <=> 5-Amino-4-imidazolecarboxyamide. 1-(5'-Phosphoribosyl)-5-amino-4-imidazolecarboxamide + Diphosphate <=> 5-Amino-4-imidazolecarboxyamide + 5-Phospho-alpha-D-ribose 1-diphosphate (R04378, EC 2.4.2.7). Catalysed by adenine phosphoribosyltransferase: aprt.
* Hypoxanthine <=> Deoxyinosine. Deoxyinosine + Orthophosphate <=> Hypoxanthine + 2-Deoxy-D-ribose 1-phosphate (R02748, EC 2.4.2.1). Catalysed by purine-nucleoside phosphorylase: pnp4a.
* IMP <=> Hypoxanthine. IMP + Diphosphate <=> Hypoxanthine + 5-Phospho-alpha-D-ribose 1-diphosphate (R01132, EC 2.4.2.8). Catalysed by hypoxanthine phosphoribosyltransferase: hprt1l, hprt1.
* IMP <=> GMP. IMP + Ammonia + NADP+ <=> GMP + NADPH + H+ (R01134, EC 1.7.1.7). Catalysed by GMP reductase: gmpr (109631779), gmpr2 (109634827).
* Dimethylallyl diphosphate <=> tRNA containing 6-isopentenyladenosine. Dimethylallyl diphosphate + tRNA adenine <=> Diphosphate + tRNA containing 6-isopentenyladenosine (R01122, EC 2.5.1.75). Catalysed by tRNA dimethylallyltransferase: trit1 (109631514).
* 3-Methyl-2-oxobutanoic acid <=> [Dihydrolipoyllysine-residue (2-methylpropanoyl)transferase] S-(2-methylpropanoyl)dihydrolipoyllysine. 3-Methyl-2-oxobutanoic acid + Enzyme N6-(lipoyl)lysine <=> [Dihydrolipoyllysine-residue (2-methylpropanoyl)transferase] S-(2-methylpropanoyl)dihydrolipoyllysine + CO2 (R01701, EC 1.2.4.4). Catalysed by 2-oxoisovalerate dehydrogenase E1 component subunit alpha: bckdha; 2-oxoisovalerate dehydrogenase E1 component subunit beta: bckdhb.
* 2-Oxobutanoate <=> 2-(alpha-Hydroxypropyl)thiamine diphosphate. 2-Oxobutanoate + Thiamin diphosphate <=> 2-(alpha-Hydroxypropyl)thiamine diphosphate + CO2 (R10996, EC 1.2.4.4). Catalysed by 2-oxoisovalerate dehydrogenase E1 component subunit alpha: bckdha; 2-oxoisovalerate dehydrogenase E1 component subunit beta: bckdhb.
* 2-(alpha-Hydroxypropyl)thiamine diphosphate <=> Enzyme N6-(S-propyldihydrolipoyl)lysine. 2-(alpha-Hydroxypropyl)thiamine diphosphate + Enzyme N6-(lipoyl)lysine <=> Enzyme N6-(S-propyldihydrolipoyl)lysine + Thiamin diphosphate (R10997, EC 1.2.4.4). Catalysed by 2-oxoisovalerate dehydrogenase E1 component subunit alpha: bckdha; 2-oxoisovalerate dehydrogenase E1 component subunit beta: bckdhb.
* (S)-3-Methyl-2-oxopentanoic acid <=> [Dihydrolipoyllysine-residue (2-methylpropanoyl)transferase] S-(2-methylbutanoyl)dihydrolipoyllysine. (S)-3-Methyl-2-oxopentanoic acid + Enzyme N6-(lipoyl)lysine <=> [Dihydrolipoyllysine-residue (2-methylpropanoyl)transferase] S-(2-methylbutanoyl)dihydrolipoyllysine + CO2 (R04225, EC 1.2.4.4). Catalysed by 2-oxoisovalerate dehydrogenase E1 component subunit alpha: bckdha; 2-oxoisovalerate dehydrogenase E1 component subunit beta: bckdhb.
* (S)-2-Methylbutanoyl-CoA <=> [Dihydrolipoyllysine-residue (2-methylpropanoyl)transferase] S-(2-methylbutanoyl)dihydrolipoyllysine. (S)-2-Methylbutanoyl-CoA + Enzyme N6-(dihydrolipoyl)lysine <=> CoA + [Dihydrolipoyllysine-residue (2-methylpropanoyl)transferase] S-(2-methylbutanoyl)dihydrolipoyllysine (R03174, EC 2.3.1.168). Catalysed by 2-oxoisovalerate dehydrogenase E2 component (dihydrolipoyl transacylase): dbt.
* alpha-D-Glucose <=> D-Fructose (R00878, EC 5.3.1.5). Catalysed by xylose isomerase: 109632082.
* D-Fructose <=> D-Fructose 6-phosphate. ATP + D-Fructose <=> ADP + D-Fructose 6-phosphate (R00760, EC 2.7.1.1). Catalysed by hexokinase: 109631051, hk2, hk1, 109636918, 109641845, 109644131.
* D-Fructose <=> D-Fructose 1-phosphate. ATP + D-Fructose <=> ADP + D-Fructose 1-phosphate (R00866, EC 2.7.1.3). Catalysed by ketohexokinase: khk (109643312).
* D-Fructose 1-phosphate <=> Glycerone phosphate. D-Fructose 1-phosphate <=> Glycerone phosphate + D-Glyceraldehyde (R02568, EC 4.1.2.13). Catalysed by fructose-bisphosphate aldolase, class I: aldob, aldocb, aldoca, 109640386, 109644069.
* alpha-D-Glucose <=> beta-D-Glucose (R01602, EC 5.1.3.3). Catalysed by aldose 1-epimerase: galm.
* beta-D-Glucose <=> beta-D-Glucose 6-phosphate. ATP + beta-D-Glucose <=> ADP + beta-D-Glucose 6-phosphate (R01600, EC 2.7.1.1, 2.7.1.2). Catalysed by hexokinase: 109631051, hk2, hk1, 109636918, 109641845, 109644131; glucokinase: gck.
* beta-D-Glucose <=> beta-D-Glucose 6-phosphate. beta-D-Glucose + ADP <=> beta-D-Glucose 6-phosphate + AMP (R09086, EC 2.7.1.147). Catalysed by ADP-dependent glucokinase: adpgk, adpgk2.
* alpha-D-Glucose <=> Dextrin. Dextrin + H2O <=> D-Glucose + Dextrin (R01791, EC 3.2.1.3). Catalysed by maltase-glucoamylase: si (109634420).
* alpha-D-Glucose 6-phosphate <=> alpha-D-Glucose. alpha-D-Glucose 6-phosphate + H2O <=> alpha-D-Glucose + Orthophosphate (R01788, EC 3.1.3.9). Catalysed by glucose-6-phosphatase: g6pc2 (109631238), g6pc3 (109640646), g6pc1a.2 (109644036), g6pc1a.1 (109644038).
* (Man)1 (Ser/Thr)1 <=> (GlcNAc)1 (Man)1 (Ser/Thr)1. UDP-N-acetyl-D-glucosamine + G13027 <=> UDP + G13026 (R07619, EC 2.4.1.-). Catalysed by beta-1,2-N-acetylglucosaminyltransferase: pomgnt1 (109643457).
* CTP <=> CMP. CTP + H2O <=> CMP + Diphosphate (R00515, EC 3.6.1.-). Catalysed by putative bifunctional nucleoside triphosphate pyrophosphatase / methyltransferase: asmtl (109638014).
* CMP <=> Cytidine. CMP + H2O <=> Cytidine + Orthophosphate (R00511, EC 3.1.3.5). Catalysed by 5'-nucleotidase: nt5e.
* Cytidine <=> Uridine. Cytidine + H2O <=> Uridine + Ammonia (R01878, EC 3.5.4.5). Catalysed by cytidine deaminase: cdab (109629161).
* Malonate <=> Malonyl-CoA. ATP + Malonate + CoA <=> AMP + Diphosphate + Malonyl-CoA (R12300, EC 6.2.1.76, 6.2.1.-). Catalysed by malonyl-CoA/methylmalonyl-CoA synthetase: acsf3.
* Uracil <=> Pseudouridine 5'-phosphate. Uracil + D-Ribose 5-phosphate <=> Pseudouridine 5'-phosphate + H2O (R01055, EC 4.2.1.70). Catalysed by pseudouridylate synthase / pseudouridine kinase: 109624433.
* CMP <=> Cytidine. ATP + Cytidine <=> ADP + CMP (R00513, EC 2.7.1.48). Catalysed by uridine kinase: uck1 (109626213), uckl1b (109635255), uckl1a (109645762).
* CMP <=> Cytidine. UTP + Cytidine <=> UDP + CMP (R00516). Catalysed by uridine kinase: uck1, uckl1b, uckl1a.
* CMP <=> Cytidine. GTP + Cytidine <=> GDP + CMP (R00517, EC 2.7.1.48). Catalysed by uridine kinase: uck1, uckl1b, uckl1a.
* CMP <=> Cytidine. dATP + Cytidine <=> dADP + CMP (R01548). Catalysed by uridine kinase: uck1, uckl1b, uckl1a.
* CMP <=> Cytidine. dGTP + Cytidine <=> dGDP + CMP (R02091). Catalysed by uridine kinase: uck1, uckl1b, uckl1a.
* CMP <=> Cytidine. dCTP + Cytidine <=> dCDP + CMP (R02371). Catalysed by uridine kinase: uck1, uckl1b, uckl1a.
* CMP <=> Cytidine. dUTP + Cytidine <=> dUDP + CMP (R02372). Catalysed by uridine kinase: uck1, uckl1b, uckl1a.
* CTP <=> CDP. CTP + H2O <=> CDP + Orthophosphate (R00569, EC 3.6.1.5). Catalysed by apyrase: entpd1, entpd3.
* CDP <=> CMP. ATP + CMP <=> ADP + CDP (R00512, EC 2.7.4.14). Catalysed by UMP-CMP kinase: cmpk1.
